Purine catabolism in Kluyvera intermedia NBRC 102594 ATCC 33110
Subsystem of AGORA2 Kluyvera intermedia NBRC 102594 ATCC 33110, a genome-scale metabolic model of Kluyvera intermedia NBRC 102594 ATCC 33110, version 2.01. It holds 10 reactions and 11 genes.
Reactions are grouped by the subsystem they have in other AGORA2 strains.

1. 5aizc decarboxylase, EC 4.1.1.21
   5-amino-1-(5-phospho-D-ribosyl)imidazole-4-carboxylate + H+ -> 5-amino-1-(5-phospho-D-ribosyl)imidazole + CO2  (cytoplasm)
   Genes: (KIN01S_RS13190 and KIN01S_RS13195) or KIN01S_RS13190 or KIN01S_RS13195

2. Adenosine Deaminase, EC 3.5.4.4
   Adenosine + H2O + H+ -> Inosine + Ammonium  (cytoplasm)
   Genes: KIN01S_RS12875

3. Purine-Nucleoside Phosphorylase (Inosine), EC 2.4.2.1, 2.4.2.15
   Inosine + phosphate <-> Hypoxanthine + alpha-D-Ribose 1-phosphate  (cytoplasm)
   Genes: KIN01S_RS00080 or KIN01S_RS10235 or KIN01S_RS13230

4. Purine-Nucleoside Phosphorylase (Deoxyinosine), EC 2.4.2.1, 2.4.2.4
   Deoxyinosine + phosphate <-> 2-Deoxy-D-ribose 1-phosphate + Hypoxanthine  (cytoplasm)
   Genes: KIN01S_RS00080 or KIN01S_RS10235 or KIN01S_RS13230

5. Purine-Nucleoside Phosphorylase (Deoxyadenosine), EC 2.4.2.1
   2-deoxyadenosine + phosphate <-> 2-Deoxy-D-ribose 1-phosphate + Adenine  (cytoplasm)
   Genes: KIN01S_RS00080 or KIN01S_RS10235 or KIN01S_RS13230

6. Purine-Nucleoside Phosphorylase (Deoxyguanosine), EC 2.4.2.1, 2.4.2.4
   Deoxyguanosine + phosphate <-> 2-Deoxy-D-ribose 1-phosphate + Guanine  (cytoplasm)
   Genes: KIN01S_RS10235 or KIN01S_RS00080 or KIN01S_RS13230

7. Purine-Nucleoside Phosphorylase (Guanosine), EC 2.4.2.1, 2.4.2.15
   Guanosine + phosphate <-> Guanine + alpha-D-Ribose 1-phosphate  (cytoplasm)
   Genes: KIN01S_RS00080 or KIN01S_RS10235 or KIN01S_RS13230

8. adenosine hydrolase, EC 3.2.2.8
   Adenosine + H2O -> Adenine + D-ribose  (cytoplasm)
   Genes: KIN01S_RS00355

9. 5-Nucleotidase (IMP), EC 3.1.3.5, 3.1.3.99
   H2O + IMP -> Inosine + phosphate  (cytoplasm)
   Genes: KIN01S_RS20450 or KIN01S_RS04085

10. Xanthine phosphoribosyltransferase, reversible, EC 2.4.2.22, 2.4.2.8
   Diphosphate + Xanthosine 5-phosphate <-> 5-Phospho-alpha-D-ribose 1-diphosphate + Xanthine  (cytoplasm)
   Genes: KIN01S_RS00800 or KIN01S_RS13990

Genes: KIN01S_RS13190, KIN01S_RS13195, KIN01S_RS12875, KIN01S_RS00355, KIN01S_RS20450, KIN01S_RS04085, KIN01S_RS00080, KIN01S_RS10235, KIN01S_RS13230, KIN01S_RS00800, KIN01S_RS13990